agita_genomic (mishakula-group/Dechloromonas_agitata_GSM): Carbohydrates and related molecules
Organism: an organism or community that the file does not name
4 reactions and 5 genes.
The model file names no subsystems; reactions are grouped by the subsystem or pathway that their identifiers have in BiGG, VMH, KEGG or MetaCyc, so a group may be only a fragment of its pathway.

1. Imidazole acetaldehyde:NAD+ oxidoreductase, EC 1.2.1.3, 1.1.1.70
   H2O0 [agitata_c] + Imidazole acetaldehyde0 [agitata_c] + NAD0 [agitata_c] + 0.01 agitata_ALDD20x_1_agitata_c upper bound [fraction_reaction] <=> 2 H+0 [agitata_c] + 4-Imidazoleacetate0 [agitata_c] + NADH0 [agitata_c] + 0.01 agitata_ALDD20x_1_agitata_c lower bound [fraction_reaction]
   Genes: agitata_NZ_KI912532_1_1338042_1336603 or agitata_NZ_KI912532_1_1972421_1970919

2. glyoxylate carboxy-lyase (dimerizing; tartronate-semialdehyde-forming), EC 4.1.1.47
   2 Glyoxalate0 [agitata_c] + H+0 [agitata_c] + 0.01 agitata_GLXCBL_agitata_c upper bound [fraction_reaction] => Tartronate semialdehyde0 [agitata_c] + CO20 [agitata_c]
   Genes: agitata_NZ_KI912532_1_2337669_2335999 or agitata_NZ_KI912532_1_3446277_3444592

3. quercetin:oxygen 2,3-oxidoreductase (decyclizing), EC 1.13.11.24
   H+0 [agitata_c] + O20 [agitata_c] + Quercetin0 [agitata_c] + 0.01 agitata_Q23DO_agitata_c upper bound [fraction_reaction] <=> 2-Protocatechoylphloroglucinolcarboxylate0 [agitata_c] + CO0 [agitata_c] + 0.01 agitata_Q23DO_agitata_c lower bound [fraction_reaction]
   Genes: agitata_NZ_KI912532_1_326533_325841

4. 1-octanal dehydrogenase (NAD+), EC 1.2.1.3, 1.1.1.70
   H2O0 [agitata_c] + NAD0 [agitata_c] + octanal0 [agitata_c] + 0.01 agitata_ALDD8_agitata_c upper bound [fraction_reaction] <=> 2 H+0 [agitata_c] + NADH0 [agitata_c] + octanoate0 [agitata_c] + 0.01 agitata_ALDD8_agitata_c lower bound [fraction_reaction]
   Genes: agitata_NZ_KI912532_1_1338042_1336603 or agitata_NZ_KI912532_1_1972421_1970919